Phospholipid Biosynthesis CL(18:1(9Z)/16:0/18:1(9Z)/14:0) (SMP0001602, PW001587)

Organism: Escherichia coli
Category: Metabolite Pathway / Metabolic

Description:
Phospholipids are membrane components in E. coli. The major phospholipids of E. coli are phosphatidylethanolamine, phosphatidylglycerol, and cardiolipin. All phospholipids contain sn-glycerol-3-phosphate esterified with fatty acids at the sn-1 and sn-2 positions. The reaction starts from a glycerone phosphate (dihydroxyacetone phosphate) produced in glycolysis. The glycerone phosphate is transformed into an sn-glycerol 3-phosphate (glycerol 3 phosphate) by NADPH-driven glycerol-3-phosphate dehydrogenase. sn-Glycerol 3-phosphate is transformed to a 1-acyl-sn-glycerol 3-phosphate (lysophosphatidic acid). This can be achieved by an sn-glycerol-3-phosphate acyltransferase that interacts either with a long-chain acyl-CoA or with an acyl-[acp]. The 1-acyl-sn-glycerol 3-phosphate is transformed into a 1,2-diacyl-sn-glycerol 3-phosphate (phosphatidic acid) through a 1-acylglycerol-3-phosphate O-acyltransferase. This compound is then converted into a CPD-diacylglycerol through a CTP phosphatidate cytididyltransferase. CPD-diacylglycerol can be transformed either into an L-1-phosphatidylserine or an L-1-phosphatidylglycerol-phosphate through a phosphatidylserine synthase or a phosphatidylglycerophosphate synthase, respectively. The L-1-phosphatidylserine transforms into L-1-phosphatidylethanolamine through a phosphatidylserine decarboxylase. On the other hand, L-1-phosphatidylglycerol-phosphate gets transformed into an L-1-phosphatidyl-glycerol through a phosphatidylglycerophosphatase. These 2 products combine to produce a cardiolipin and an ethanolamine. The L-1 phosphatidyl-glycerol can also interact with cardiolipin synthase resulting in a glycerol and a cardiolipin.

Steps:
1. PGP(18:1(9Z)/16:0) + Water => PG(18:1(9Z)/16:0) + Phosphate; catalysed by phosphatidylglycerophosphatase (pgpB, pgpA); EC 3.1.3.27
2. Dihydroxyacetone phosphate + Hydrogen Ion + NADPH => NADP + Glycerol 3-phosphate; catalysed by glycerol-3-phosphate dehydrogenase (aerobic) (gpsA); EC 1.1.1.94
3. Acyl carrier protein (acpP) + Glycerol 3-phosphate => Acyl carrier protein (acpP) + LPA(18:1(9Z)/0:0); catalysed by Glycerol-3-phosphate acyltransferase (plsB)
4. LPA(18:1(9Z)/0:0) + Stearoyl-CoA => Coenzyme A + DG(19:1(9Z)/18:1(9Z)/0:0); catalysed by 1-acyl-sn-glycerol-3-phosphate acyltransferase (plsC)
5. Cytidine triphosphate + Hydrogen Ion + DG(19:1(9Z)/18:1(9Z)/0:0) => CDP-DG(19:1(9Z)/18:1(9Z)) + Pyrophosphate; catalysed by Phosphatidate cytidylyltransferase (cdsA)
6. CDP-DG(19:1(9Z)/18:1(9Z)) + Glycerol 3-phosphate => Cytidine monophosphate + Hydrogen Ion + PGP(18:1(9Z)/18:1(9Z)); catalysed by CDP-diacylglycerol--glycerol-3-phosphate 3-phosphatidyltransferase (pgsA)
7. CDP-DG(19:1(9Z)/18:1(9Z)) + L-Serine => Cytidine monophosphate + Hydrogen Ion + PS(19:iso/18:1(9Z)); catalysed by CDP-diacylglycerol--serine O-phosphatidyltransferase (pssA)
8. Acyl carrier protein (acpP) + LPA(18:1(9Z)/0:0) => Acyl carrier protein (acpP) + DG(19:1(9Z)/18:1(9Z)/0:0); catalysed by 1-acyl-sn-glycerol-3-phosphate acyltransferase (plsC)
9. Octadecenoyl-CoA (N-C18:1CoA) + Glycerol 3-phosphate => Coenzyme A + LPA(18:1(9Z)/0:0); catalysed by Glycerol-3-phosphate acyltransferase (plsB)
10. Hydrogen Ion + PS(18:1(9Z)/14:0) => PE(18:1(9Z)/14:0) + Carbon dioxide; catalysed by Phosphatidylserine decarboxylase proenzyme (psd); EC 4.1.1.65
11. PE(18:1(9Z)/14:0) + PG(18:1(9Z)/16:0) => Ethanolamine + CL(18:1(9Z)/16:0/18:1(9Z)/14:0); catalysed by cardiolipin synthase c (clsC)

Linked pathways:
glycolysis and pyruvate dehydrogenase (SMP00807)

Proteins:
1-acyl-sn-glycerol-3-phosphate acyltransferase (plsC, P26647); Glycerol-3-phosphate dehydrogenase [NAD(P)+] (gpsA, P0A6S7); Phosphatidylglycerophosphatase A (pgpA, P18200); CDP-diacylglycerol--serine O-phosphatidyltransferase (pssA, P23830); Acyl carrier protein (acpP, P0A6A8); Glycerol-3-phosphate acyltransferase (plsB, P0A7A7); CDP-diacylglycerol--glycerol-3-phosphate 3-phosphatidyltransferase (pgsA, P0ABF8); cardiolipin synthase c (clsC, P75919); Phosphatidate cytidylyltransferase (cdsA, P0ABG1); Phosphatidylserine decarboxylase proenzyme (psd, P0A8K1); Phosphatidylglycerophosphatase B (pgpB, P0A924)

Metabolites:
CDP-DG(19:1(9Z)/18:1(9Z)); CL(18:1(9Z)/16:0/18:1(9Z)/14:0); Carbon dioxide; Coenzyme A; Cytidine monophosphate; Cytidine triphosphate; DG(19:1(9Z)/18:1(9Z)/0:0); Dihydroxyacetone phosphate; Ethanolamine; Glycerol 3-phosphate; Hydrogen Ion; L-Serine; LPA(18:1(9Z)/0:0); NADP; NADPH; Octadecenoyl-CoA (N-C18:1CoA); PE(18:1(9Z)/14:0); PG(18:1(9Z)/16:0); PGP(18:1(9Z)/16:0); PGP(18:1(9Z)/18:1(9Z)); PS(18:1(9Z)/14:0); PS(19:iso/18:1(9Z)); Phosphate; Pyrophosphate; Stearoyl-CoA; Water

References:
PMID 26443744, PMID 8041620, PMID 9278503, PMID 16738553, PMID 10074094, PMID 6251087, PMID 6997313, PMID 1557036, PMID 2995358, PMID 2002065, PMID 9205837, PMID 3042771, PMID 7610040, PMID 3003065, PMID 8195097, PMID 9097040, PMID 2846511, PMID 8940025